AGORA2 Romboutsia nov ERR1022465: Cholesterol metabolism
Organism: Romboutsia nov ERR1022465
4 reactions and 4 genes.

1. Dimethylallyltranstransferase, EC 2.5.1.1
   Dimethylallyl diphosphate + Isopentenyl diphosphate -> Geranyl diphosphate + Diphosphate  (cytosol)
   Genes: ERR1022465.contigs.RAST.CDS.984 and unknown genes

2. Geranyltranstransferase, EC 2.5.1.10
   Geranyl diphosphate + Isopentenyl diphosphate -> Farnesyl diphosphate + Diphosphate  (cytosol)
   Genes: ERR1022465.contigs.RAST.CDS.984 and unknown genes

3. Farnesyltranstransferase, EC 2.5.1.29
   Farnesyl diphosphate + Isopentenyl diphosphate -> 2-trans,6-trans,10-trans-geranylgeranyl diphosphate(3-) + Diphosphate  (cytosol)
   Genes: ERR1022465.contigs.RAST.CDS.1081

4. Farnesyltranstransferase (Trans, Trans, Cis-Geranylgeranyl Diphosphate-Generating), EC 2.5.1.-
   Farnesyl diphosphate + Isopentenyl diphosphate -> Diphosphate + trans,trans,cis-Geranylgeranyl diphosphate  (cytosol)
   Genes: ERR1022465.contigs.RAST.CDS.844 or ERR1022465.contigs.RAST.CDS.689